Organism: Mus musculus
Category: Metabolic

Summary
A triglyceride (TG, triacylglycerol, TAG, or triacylglyceride) is an ester derived from glycerol and three fatty acids. Triglycerides are the main constituents of body fat in humans and other animals, as well as vegetable fat. They are also present in the blood to enable the bidirectional transference of adipose fat and blood glucose from the liver, and are a major component of human skin oils (Wikipedia). De novo biosynthesis of triglycerides is also known as the phosphatidic acid pathway, and it is mainly associated with the liver and adipose tissue. All membrane-localized enzymes are coloured dark green in the image. First, dihydroxyacetone phosphate (or glycerone phosphate) from glycolysis is used by the cytosolic enzyme glycerol-3-phosphate dehydrogenase [NAD(+)] to synthesize sn-glycerol 3-phosphate. Second, the mitochondrial outer membrane enzyme glycerol-3-phosphate acyltransferase esterifies an acyl-group to the sn-1 position of sn-glycerol 3-phosphate to form 1-acyl-sn-glycerol 3-phosphate (lysophosphatidic acid or LPA). The next three steps are localized to the endoplasmic reticulum membrane. The enzyme 1-acyl-sn-glycerol-3-phosphate acyltransferase converts LPA into phosphatidic acid (1,2-diacyl-sn-glycerol 3-phosphate) by esterifying an acyl-group to the sn-2 position of the glycerol backbone. Next, magnesium-dependent phosphatidate phosphatase catalyzes the conversion of phosphatidic acid into diacylglycerol. Last, the enzyme diacylglycerol O-acyltransferase synthesizes triacylglycerol from diacylglycerol and a fatty acyl-CoA.

Proteins
Diacylglycerol O-acyltransferase 1 (Dgat1, Q9Z2A7); Glycerol-3-phosphate acyltransferase 1, mitochondrial (Gpam, Q61586); Phosphatidate phosphatase LPIN1 (Lpin1, Q91ZP3); 1-acyl-sn-glycerol-3-phosphate acyltransferase beta (Agpat2, Q8K3K7); Glycerol-3-phosphate dehydrogenase [NAD(+)], cytoplasmic (Gpd1, P13707)

Metabolites
Coenzyme A; DG(18:3(6Z,9Z,12Z)/20:4(8Z,11Z,14Z,17Z)/0:0); Dihydroxyacetone phosphate; Eicosatetraenoyl-CoA; Glycerol 3-phosphate; Hydrogen Ion; LPA(18:3(6Z,9Z,12Z)/0:0); NAD; NADH; Osbondoyl-CoA; PA(18:3(6Z,9Z,12Z)/20:4(8Z,11Z,14Z,17Z)); Phosphate; TG(18:3(6Z,9Z,12Z)/20:4(8Z,11Z,14Z,17Z)/22:5(4Z,7Z,10Z,13Z,16Z)); Water; gamma-Linolenoyl-CoA

Steps
1. NADH + Dihydroxyacetone phosphate + Hydrogen Ion => NAD + Glycerol 3-phosphate; enzyme: Glycerol-3-phosphate dehydrogenase [NAD(+)], cytoplasmic (Gpd1)
2. gamma-Linolenoyl-CoA + Glycerol 3-phosphate => Coenzyme A + LPA(18:3(6Z,9Z,12Z)/0:0); enzyme: Glycerol-3-phosphate acyltransferase 1, mitochondrial (Gpam)
3. Transport: LPA(18:3(6Z,9Z,12Z)/0:0) [Mitochondrial Outer Membrane] => LPA(18:3(6Z,9Z,12Z)/0:0) [Endoplasmic Reticulum Membrane]
4. LPA(18:3(6Z,9Z,12Z)/0:0) + Eicosatetraenoyl-CoA => Coenzyme A + PA(18:3(6Z,9Z,12Z)/20:4(8Z,11Z,14Z,17Z)); enzyme: 1-acyl-sn-glycerol-3-phosphate acyltransferase beta (Agpat2)
5. Water + PA(18:3(6Z,9Z,12Z)/20:4(8Z,11Z,14Z,17Z)) => Phosphate + DG(18:3(6Z,9Z,12Z)/20:4(8Z,11Z,14Z,17Z)/0:0); enzyme: Phosphatidate phosphatase LPIN1 (Lpin1)
6. Osbondoyl-CoA + DG(18:3(6Z,9Z,12Z)/20:4(8Z,11Z,14Z,17Z)/0:0) => Coenzyme A + TG(18:3(6Z,9Z,12Z)/20:4(8Z,11Z,14Z,17Z)/22:5(4Z,7Z,10Z,13Z,16Z)); enzyme: Diacylglycerol O-acyltransferase 1 (Dgat1)

Linked pathways
Glycolysis via Dihydroxyacetone phosphate

Pathway: De Novo Triacylglycerol Biosynthesis TG(18:3(6Z,9Z,12Z)/20:4(8Z,11Z,14Z,17Z)/22:5(4Z,7Z,10Z,13Z,16Z)) (SMP0067011, PW068021)